ecModel_batch (SysBioChalmers/EnzymeConstrained_humanModels): Drug metabolism (part 2 of 6)
Organism: Homo sapiens
1076 reactions and 55 genes.

179. efflux of cerivastatin by P-gp or BCRP from the enterocytes into lumen (No2) (CRVSATPtuNo2)
   9.4162e-05 prot_Q9UNQ0 [extracellular] + pmet_CRVSATPtu [cytosol] → ADP [cytosol] + H+ [cytosol] + Pi [cytosol] + cerivastatin [extracellular]
   Genes: ABCG2

180. uptake of fluvastatin by enterocytes (FVStu)
   HCO3- [cytosol] + fluvastatin [extracellular] → HCO3- [extracellular] + fluvastatin [cytosol]
   Genes: SLCO2B1

181. efflux of fluvastatin into bile for excretion into faeces (FVSteb)
   ATP [cytosol] + H2O [cytosol] + fluvastatin [cytosol] → ADP [cytosol] + H+ [cytosol] + Pi [cytosol] + fluvastatin [extracellular]

182. efflux of fluvastatin from enterocytes into portal blood (reversible) (FVStep_REV)
   fluvastatin [extracellular] → fluvastatin [cytosol]

183. efflux of fluvastatin from enterocytes into portal blood (FVStep)
   fluvastatin [cytosol] → fluvastatin [extracellular]

184. threo isomer formation of fluvastatin (THRFVShc)
   fluvastatin → threo-isomer of fluvastain  (cytosol)

185. exit of threo-isomer of fluvastain into hepatic vein for excretion in urine (THRFVStev)
   threo-isomer of fluvastain [cytosol] → threo-isomer of fluvastain [extracellular]

186. exit of threo-isomer of fluvastain into hepatic vein for excretion in urine (reversible) (THRFVStev_REV)
   threo-isomer of fluvastain [extracellular] → threo-isomer of fluvastain [cytosol]

187. FVSitx
   fluvastatin [cytosol] → fluvastatin [peroxisome]

188. FVSitx (reversible) (FVSitx_REV)
   fluvastatin [peroxisome] → fluvastatin [cytosol]

189. FVSCOAhc
   ATP + CoA + fluvastatin → AMP + PPi + fluvastatin-CoA form  (cytosol)

190. FVSCOAitx
   fluvastatin-CoA form [cytosol] → fluvastatin-CoA form [peroxisome]

191. FVSCOAitx (reversible) (FVSCOAitx_REV)
   fluvastatin-CoA form [peroxisome] → fluvastatin-CoA form [cytosol]

192. beta oxidation (4 cycles) & CYP oxidation of fluvastatin-CoA to des-isoproylpropionic-acid-fluvastatin-CoA in hepatocytes (arm) (arm_PROFVSCOAhc)
   4 CoA + 2 H2O + 4 NAD+ + NADPH + 2 O2 + fluvastatin-CoA form → pmet_PROFVSCOAhc  (peroxisome)
   Genes: ACAA1 or EHHADH or HSD17B4 or CYP2C9 or ACOX1

193. beta oxidation (4 cycles) & CYP oxidation of fluvastatin-CoA to des-isoproylpropionic-acid-fluvastatin-CoA in hepatocytes (No1) (PROFVSCOAhcNo1)
   1.8769e-05 prot_P09110 [extracellular] + pmet_PROFVSCOAhc [peroxisome] → 4 acetyl-CoA [peroxisome] + 3 H+ [peroxisome] + 2 H2O2 [peroxisome] + 4 NADH [peroxisome] + NADP+ [peroxisome] + des-isoproylpropionic-acid-fluvastatin-CoA [peroxisome]
   Genes: ACAA1

194. PROFVSCOAitx
   des-isoproylpropionic-acid-fluvastatin-CoA [peroxisome] → des-isoproylpropionic-acid-fluvastatin-CoA [cytosol]

195. thioesterase/ hydrolase for release of des-isoproylpropionic-acid-fluvastatin in hepatocytes (PROFVShc)
   H2O + 2 SAM + des-isoproylpropionic-acid-fluvastatin-CoA → CoA + 2 H+ + 2 SAH + des-isoproylpropionic-acid-fluvastatin  (cytosol)

196. exit of des-isoproylpropionic-acid-fluvastatin into hepatic vein (PROFVStev)
   des-isoproylpropionic-acid-fluvastatin [cytosol] → des-isoproylpropionic-acid-fluvastatin [extracellular]

197. exit of des-isoproylpropionic-acid-fluvastatin into hepatic vein (reversible) (PROFVStev_REV)
   des-isoproylpropionic-acid-fluvastatin [extracellular] → des-isoproylpropionic-acid-fluvastatin [cytosol]

198. PROFVSCOAitx (reversible) (PROFVSCOAitx_REV)
   des-isoproylpropionic-acid-fluvastatin-CoA [cytosol] → des-isoproylpropionic-acid-fluvastatin-CoA [peroxisome]

199. beta oxidation (4 cycles) & CYP oxidation of fluvastatin-CoA to des-isoproylpropionic-acid-fluvastatin-CoA in hepatocytes (No2) (PROFVSCOAhcNo2)
   6.1151e-07 prot_Q08426 [extracellular] + pmet_PROFVSCOAhc [peroxisome] → 4 acetyl-CoA [peroxisome] + 3 H+ [peroxisome] + 2 H2O2 [peroxisome] + 4 NADH [peroxisome] + NADP+ [peroxisome] + des-isoproylpropionic-acid-fluvastatin-CoA [peroxisome]
   Genes: EHHADH

200. beta oxidation (4 cycles) & CYP oxidation of fluvastatin-CoA to des-isoproylpropionic-acid-fluvastatin-CoA in hepatocytes (No3) (PROFVSCOAhcNo3)
   1.4172e-06 prot_P51659 [extracellular] + pmet_PROFVSCOAhc [peroxisome] → 4 acetyl-CoA [peroxisome] + 3 H+ [peroxisome] + 2 H2O2 [peroxisome] + 4 NADH [peroxisome] + NADP+ [peroxisome] + des-isoproylpropionic-acid-fluvastatin-CoA [peroxisome]
   Genes: HSD17B4

201. beta oxidation (4 cycles) & CYP oxidation of fluvastatin-CoA to des-isoproylpropionic-acid-fluvastatin-CoA in hepatocytes (No4) (PROFVSCOAhcNo4)
   1.177e-05 prot_P11712 [extracellular] + pmet_PROFVSCOAhc [peroxisome] → 4 acetyl-CoA [peroxisome] + 3 H+ [peroxisome] + 2 H2O2 [peroxisome] + 4 NADH [peroxisome] + NADP+ [peroxisome] + des-isoproylpropionic-acid-fluvastatin-CoA [peroxisome]
   Genes: CYP2C9

202. beta oxidation (4 cycles) & CYP oxidation of fluvastatin-CoA to des-isoproylpropionic-acid-fluvastatin-CoA in hepatocytes (No5) (PROFVSCOAhcNo5)
   12.8601 prot_Q15067 [extracellular] + pmet_PROFVSCOAhc [peroxisome] → 4 acetyl-CoA [peroxisome] + 3 H+ [peroxisome] + 2 H2O2 [peroxisome] + 4 NADH [peroxisome] + NADP+ [peroxisome] + des-isoproylpropionic-acid-fluvastatin-CoA [peroxisome]
   Genes: ACOX1

203. FVSitr
   fluvastatin [cytosol] → fluvastatin [endoplasmic reticulum]

204. glucuronidation of fluvastatin (FVSGLUChc)
   UDP-glucuronate + fluvastatin → H+ + UDP + fluvstatin-glucuronide  (endoplasmic reticulum)

205. spontaneous conversion of glucuronide to trans-lactone-fluvastatin in hepatocytes (TLACFVShc)
   fluvstatin-glucuronide → glucuronate + trans-lactone-fluvastatin  (endoplasmic reticulum)

206. hydrolysis of lactone to fluvastatin in hepatocytes (FVShc)
   H2O + trans-lactone-fluvastatin → fluvastatin  (endoplasmic reticulum)

207. FVSitr (reversible) (FVSitr_REV)
   fluvastatin [endoplasmic reticulum] → fluvastatin [cytosol]

208. uptake of fluvastatin by enterocytes (reversible) (FVStu_REV)
   HCO3- [extracellular] + fluvastatin [cytosol] → HCO3- [cytosol] + fluvastatin [extracellular]
   Genes: SLCO2B1

209. uptake of pitavastatin by enterocytes (PTVSTtu)
   HCO3- [cytosol] + pitavastatin [extracellular] → HCO3- [extracellular] + pitavastatin [cytosol]
   Genes: SLCO1A2 or SLCO2B1

210. uptake of pitavastatin by enterocytes (reversible) (PTVSTtu_REV)
   HCO3- [extracellular] + pitavastatin [cytosol] → HCO3- [cytosol] + pitavastatin [extracellular]
   Genes: SLCO1A2 or SLCO2B1

211. uptake of pravastatin by enterocytes (PVSOATPtu)
   HCO3- [cytosol] + pravastatin [extracellular] → HCO3- [extracellular] + pravastatin [cytosol]
   Genes: SLCO2B1

212. uptake of pravastatin by enterocytes (reversible) (PVSOATPtu_REV)
   HCO3- [extracellular] + pravastatin [cytosol] → HCO3- [cytosol] + pravastatin [extracellular]
   Genes: SLCO2B1

213. uptake of rosuvastatin by enterocytes (RSVtu)
   HCO3- [cytosol] + rosuvastatin [extracellular] → HCO3- [extracellular] + rosuvastatin [cytosol]
   Genes: SLCO1A2 or SLCO2B1

214. uptake of rosuvastatin by enterocytes (reversible) (RSVtu_REV)
   HCO3- [extracellular] + rosuvastatin [cytosol] → HCO3- [cytosol] + rosuvastatin [extracellular]
   Genes: SLCO1A2 or SLCO2B1

215. uptake of simvastatin by hepatocytes (SMVthep)
   HCO3- [cytosol] + simvastatin lactone form [extracellular] → HCO3- [extracellular] + simvastatin lactone form [cytosol]
   Genes: SLCO1B1

216. uptake of simvastatin by hepatocytes (reversible) (SMVthep_REV)
   HCO3- [extracellular] + simvastatin lactone form [cytosol] → HCO3- [cytosol] + simvastatin lactone form [extracellular]
   Genes: SLCO1B1

217. uptake of torasemide into enterocytes via antiport (TMDOATPtsc)
   HCO3- [cytosol] + Torasemide [extracellular] → HCO3- [extracellular] + Torasemide [cytosol]

218. uptake of torasemide into enterocytes via antiport (reversible) (TMDOATPtsc_REV)
   HCO3- [extracellular] + Torasemide [cytosol] → HCO3- [cytosol] + Torasemide [extracellular]

219. uptake of torasemide into hepatocytes via OAT1 (TMDOATthc)
   AKG [cytosol] + Na+ [extracellular] + Torasemide [extracellular] → AKG [extracellular] + Na+ [cytosol] + Torasemide [cytosol]
   Genes: SLC22A6

220. uptake of torasemide into hepatocytes via OAT1 (reversible) (TMDOATthc_REV)
   AKG [extracellular] + Na+ [cytosol] + Torasemide [cytosol] → AKG [cytosol] + Na+ [extracellular] + Torasemide [extracellular]
   Genes: SLC22A6

221. uptake of torasemide into enterocytes via diffusion (TMDtd)
   Torasemide [extracellular] → Torasemide [cytosol]

222. efflux of Torasemide into hepatic vein (TMDOATtev)
   chloride [extracellular] + Torasemide [cytosol] → chloride [cytosol] + Torasemide [extracellular]

223. uptake of Losartan-E3174 into hepatocytes (LST4EXPthc)
   chloride [cytosol] + Losartan-E3174/ losartan-M6 [extracellular] → chloride [extracellular] + Losartan-E3174/ losartan-M6 [cytosol]

224. uptake of Losartan-E3174 into hepatocytes via diffusion (reversible) (LST4EXPTDhc_REV)
   Losartan-E3174/ losartan-M6 [cytosol] → Losartan-E3174/ losartan-M6 [extracellular]

225. uptake of Losartan-E3174 into hepatocytes via diffusion (LST4EXPTDhc)
   Losartan-E3174/ losartan-M6 [extracellular] → Losartan-E3174/ losartan-M6 [cytosol]

226. uptake of Losartan-E3174 into hepatocytes (reversible) (LST4EXPthc_REV)
   chloride [extracellular] + Losartan-E3174/ losartan-M6 [cytosol] → chloride [cytosol] + Losartan-E3174/ losartan-M6 [extracellular]

227. uptake of Losartan-N2-glucuronide / Losartan-M7 into hepatocytes (LSTNM7thc)
   chloride [cytosol] + Losartan-N2-glucuronide / Losartan-M7 [extracellular] → chloride [extracellular] + Losartan-N2-glucuronide / Losartan-M7 [cytosol]

228. uptake of Losartan-N2-glucuronide / Losartan-M7 into hepatocytes via diffusion (reversible) (LSTNM7TDhc_REV)
   Losartan-N2-glucuronide / Losartan-M7 [cytosol] → Losartan-N2-glucuronide / Losartan-M7 [extracellular]

229. uptake of Losartan-N2-glucuronide / Losartan-M7 into hepatocytes via diffusion (LSTNM7TDhc)
   Losartan-N2-glucuronide / Losartan-M7 [extracellular] → Losartan-N2-glucuronide / Losartan-M7 [cytosol]

230. uptake of Losartan-N2-glucuronide / Losartan-M7 into hepatocytes (reversible) (LSTNM7thc_REV)
   chloride [extracellular] + Losartan-N2-glucuronide / Losartan-M7 [cytosol] → chloride [cytosol] + Losartan-N2-glucuronide / Losartan-M7 [extracellular]

231. uptake of losartan via antiport into enterocytes (LSTNRATt)
   chloride [cytosol] + Losartan [extracellular] → chloride [extracellular] + Losartan [cytosol]

232. LSTNitr
   Losartan [cytosol] → Losartan [endoplasmic reticulum]

233. LSTNitr (reversible) (LSTNitr_REV)
   Losartan [endoplasmic reticulum] → Losartan [cytosol]

234. uptake of losartan via antiport into enterocytes (reversible) (LSTNRATt_REV)
   chloride [extracellular] + Losartan [cytosol] → chloride [cytosol] + Losartan [extracellular]

235. uptake of losartan via diffusion into enterocytes (LSTNtd)
   Losartan [extracellular] → Losartan [cytosol]

236. uptake of losartan via diffusion into enterocytes (reversible) (LSTNtd_REV)
   Losartan [cytosol] → Losartan [extracellular]

237. efflux of losartan by P-gp from the enterocytes into lumen (No1) (LSTNtuNo1)
   ATP [cytosol] + H2O [cytosol] + Losartan [cytosol] + 9.4162e-05 prot_P08183 [extracellular] → ADP [cytosol] + H+ [cytosol] + Pi [cytosol] + Losartan [extracellular]
   Genes: ABCB1

238. efflux of Torasemide-M1 into hepatic vein (reversible) (TMDM1OATt_REV)
   chloride [cytosol] + Torasemide-M1 [extracellular] → chloride [extracellular] + Torasemide-M1 [cytosol]

239. efflux of Torasemide-M1 into hepatic vein (TMDM1OATt)
   chloride [extracellular] + Torasemide-M1 [cytosol] → chloride [cytosol] + Torasemide-M1 [extracellular]

240. efflux of Torasemide-M3 into hepatic vein (reversible) (TMDM3OATt_REV)
   chloride [cytosol] + Torasemide-M3 [extracellular] → chloride [extracellular] + Torasemide-M3 [cytosol]

241. efflux of Torasemide-M3 into hepatic vein (TMDM3OATt)
   chloride [extracellular] + Torasemide-M3 [cytosol] → chloride [cytosol] + Torasemide-M3 [extracellular]

242. efflux of Torasemide-M5 into hepatic vein (reversible) (TMDM5OATt_REV)
   chloride [cytosol] + Torasemide-M5 [extracellular] → chloride [extracellular] + Torasemide-M5 [cytosol]

243. efflux of Torasemide-M5 into hepatic vein (TMDM5OATt)
   chloride [extracellular] + Torasemide-M5 [cytosol] → chloride [cytosol] + Torasemide-M5 [extracellular]

244. efflux of Torasemide into hepatic vein (reversible) (TMDOATtev_REV)
   chloride [cytosol] + Torasemide [extracellular] → chloride [extracellular] + Torasemide [cytosol]

245. TMDitr
   Torasemide [cytosol] → Torasemide [endoplasmic reticulum]

246. hydroxylation of torasemide to torasemide-M3 in hepatocytes (TMDM3hr)
   H+ + NADPH + O2 + Torasemide → H2O + NADP+ + Torasemide-M3  (endoplasmic reticulum)

247. TMDM3itr (reversible) (TMDM3itr_REV)
   Torasemide-M3 [endoplasmic reticulum] → Torasemide-M3 [cytosol]

248. TMDM3itr
   Torasemide-M3 [cytosol] → Torasemide-M3 [endoplasmic reticulum]

249. TMDitr (reversible) (TMDitr_REV)
   Torasemide [endoplasmic reticulum] → Torasemide [cytosol]

250. uptake of torasemide into enterocytes via diffusion (reversible) (TMDtd_REV)
   Torasemide [cytosol] → Torasemide [extracellular]

251. tolyl methylhydroxylation of torasemide in hepatocytes (No1) (TMDM1hrNo1)
   H+ [endoplasmic reticulum] + NADPH [endoplasmic reticulum] + O2 [endoplasmic reticulum] + Torasemide [endoplasmic reticulum] + 1.177e-05 prot_P11712 [extracellular] → H2O [endoplasmic reticulum] + NADP+ [endoplasmic reticulum] + Torasemide-M1 [endoplasmic reticulum]
   Genes: CYP2C9

252. TMDM1itr
   Torasemide-M1 [endoplasmic reticulum] → Torasemide-M1 [cytosol]

253. TMDM1itr (reversible) (TMDM1itr_REV)
   Torasemide-M1 [cytosol] → Torasemide-M1 [endoplasmic reticulum]

254. oxidation of torasemide-M1 to M5 in hepatocytes (No1) (TMDM5hrNo1)
   O2 [endoplasmic reticulum] + Torasemide-M1 [endoplasmic reticulum] + 1.7147e-05 prot_P11712 [extracellular] → H+ [endoplasmic reticulum] + H2O [endoplasmic reticulum] + Torasemide-M5 [endoplasmic reticulum]
   Genes: CYP2C9

255. TMDM5itr (reversible) (TMDM5itr_REV)
   Torasemide-M5 [endoplasmic reticulum] → Torasemide-M5 [cytosol]

256. TMDM5itr
   Torasemide-M5 [cytosol] → Torasemide-M5 [endoplasmic reticulum]

257. oxidation of losartan to active metabolite EXP3174 (M6) in hepatocytes (arm) (arm_LST4EXPhr)
   O2 + Losartan → pmet_LST4EXPhr  (endoplasmic reticulum)
   Genes: CYP2C9 or CYP3A4

258. oxidation of losartan to active metabolite EXP3174 (M6) in hepatocytes (No1) (LST4EXPhrNo1)
   1.7147e-05 prot_P11712 [extracellular] + pmet_LST4EXPhr [endoplasmic reticulum] → H+ [endoplasmic reticulum] + H2O [endoplasmic reticulum] + Losartan-E3174/ losartan-M6 [endoplasmic reticulum]
   Genes: CYP2C9

259. glucuronidation of losartan-M6 to losartan-M4 in hepatocytes (LSTNM4hr)
   UDP-glucuronate + Losartan-E3174/ losartan-M6 → UDP + Losartan-M4 (glucuronide derivative)  (endoplasmic reticulum)

260. LSTNM4itr (reversible) (LSTNM4itr_REV)
   Losartan-M4 (glucuronide derivative) [endoplasmic reticulum] → Losartan-M4 (glucuronide derivative) [cytosol]

261. efflux of Losartan-M4 (glucuronide derivative) into hepatic vein (LSTNM4tev)
   Losartan-M4 (glucuronide derivative) [cytosol] → Losartan-M4 (glucuronide derivative) [extracellular]

262. efflux of Losartan-M4 (glucuronide derivative) into hepatic vein (reversible) (LSTNM4tev_REV)
   Losartan-M4 (glucuronide derivative) [extracellular] → Losartan-M4 (glucuronide derivative) [cytosol]

263. LSTNM4itr
   Losartan-M4 (glucuronide derivative) [cytosol] → Losartan-M4 (glucuronide derivative) [endoplasmic reticulum]

264. LST4EXPitr
   Losartan-E3174/ losartan-M6 [endoplasmic reticulum] → Losartan-E3174/ losartan-M6 [cytosol]

265. LST4EXPitr (reversible) (LST4EXPitr_REV)
   Losartan-E3174/ losartan-M6 [cytosol] → Losartan-E3174/ losartan-M6 [endoplasmic reticulum]

266. oxidation of losartan to active metabolite EXP3174 (M6) in hepatocytes (No2) (LST4EXPhrNo2)
   0.0022222 prot_P08684 [extracellular] + pmet_LST4EXPhr [endoplasmic reticulum] → H+ [endoplasmic reticulum] + H2O [endoplasmic reticulum] + Losartan-E3174/ losartan-M6 [endoplasmic reticulum]
   Genes: CYP3A4

267. formation of losartan-N1-glucuronide in hepatocytes (No1) (LSTN1GLUChrNo1)
   UDP-glucuronate [endoplasmic reticulum] + Losartan [endoplasmic reticulum] + 1.9399e-07 prot_Q9HAW8 [extracellular] → UDP [endoplasmic reticulum] + Losartan-N1-glucuronide [endoplasmic reticulum]
   Genes: UGT1A10

268. LSTN1GLUCitr (reversible) (LSTN1GLUCitr_REV)
   Losartan-N1-glucuronide [endoplasmic reticulum] → Losartan-N1-glucuronide [cytosol]

269. efflux of Losartan-N1-glucuronide into hepatic vein (LSTN1GLUCtev)
   Losartan-N1-glucuronide [cytosol] → Losartan-N1-glucuronide [extracellular]

270. efflux of Losartan-N1-glucuronide into hepatic vein (reversible) (LSTN1GLUCtev_REV)
   Losartan-N1-glucuronide [extracellular] → Losartan-N1-glucuronide [cytosol]

271. LSTN1GLUCitr
   Losartan-N1-glucuronide [cytosol] → Losartan-N1-glucuronide [endoplasmic reticulum]

272. oxidation of losartan to Losartan-M1 in hepatocytes (arm) (arm_LSTNM1hr)
   H+ + NADPH + O2 + Losartan → pmet_LSTNM1hr  (endoplasmic reticulum)
   Genes: CYP2C9 or CYP3A4

273. oxidation of losartan to Losartan-M1 in hepatocytes (No1) (LSTNM1hrNo1)
   1.177e-05 prot_P11712 [extracellular] + pmet_LSTNM1hr [endoplasmic reticulum] → H2O [endoplasmic reticulum] + NADP+ [endoplasmic reticulum] + Losartan-M1 [endoplasmic reticulum]
   Genes: CYP2C9

274. LSTNM1itr (reversible) (LSTNM1itr_REV)
   Losartan-M1 [endoplasmic reticulum] → Losartan-M1 [cytosol]

275. efflux of Losartan-M1 into hepatic vein (LSTNM1tev)
   Losartan-M1 [cytosol] → Losartan-M1 [extracellular]

276. efflux of Losartan-M1 into hepatic vein (reversible) (LSTNM1tev_REV)
   Losartan-M1 [extracellular] → Losartan-M1 [cytosol]

277. LSTNM1itr
   Losartan-M1 [cytosol] → Losartan-M1 [endoplasmic reticulum]

278. oxidation of losartan to Losartan-M1 in hepatocytes (No2) (LSTNM1hrNo2)
   2.1786e-05 prot_P08684 [extracellular] + pmet_LSTNM1hr [endoplasmic reticulum] → H2O [endoplasmic reticulum] + NADP+ [endoplasmic reticulum] + Losartan-M1 [endoplasmic reticulum]
   Genes: CYP3A4

279. oxidation of losartan to Losartan-M2 in hepatocytes (arm) (arm_LSTNM2hr)
   H+ + NADPH + O2 + Losartan → pmet_LSTNM2hr  (endoplasmic reticulum)
   Genes: CYP2C9 or CYP3A4

280. oxidation of losartan to Losartan-M2 in hepatocytes (No1) (LSTNM2hrNo1)
   1.177e-05 prot_P11712 [extracellular] + pmet_LSTNM2hr [endoplasmic reticulum] → H2O [endoplasmic reticulum] + NADP+ [endoplasmic reticulum] + Losartan-M2 [endoplasmic reticulum]
   Genes: CYP2C9

281. LSTNM2itr (reversible) (LSTNM2itr_REV)
   Losartan-M2 [endoplasmic reticulum] → Losartan-M2 [cytosol]

282. efflux of Losartan-M2 into hepatic vein (LSTNM2tev)
   Losartan-M2 [cytosol] → Losartan-M2 [extracellular]

283. efflux of Losartan-M2 into hepatic vein (reversible) (LSTNM2tev_REV)
   Losartan-M2 [extracellular] → Losartan-M2 [cytosol]

284. LSTNM2itr
   Losartan-M2 [cytosol] → Losartan-M2 [endoplasmic reticulum]

285. oxidation of losartan to Losartan-M2 in hepatocytes (No2) (LSTNM2hrNo2)
   2.1786e-05 prot_P08684 [extracellular] + pmet_LSTNM2hr [endoplasmic reticulum] → H2O [endoplasmic reticulum] + NADP+ [endoplasmic reticulum] + Losartan-M2 [endoplasmic reticulum]
   Genes: CYP3A4

286. oxidation of losartan to Losartan-M5 in hepatocytes (arm) (arm_LSTNM5hr)
   H+ + NADPH + O2 + Losartan → pmet_LSTNM5hr  (endoplasmic reticulum)
   Genes: CYP2C9 or CYP3A4

287. oxidation of losartan to Losartan-M5 in hepatocytes (No1) (LSTNM5hrNo1)
   1.177e-05 prot_P11712 [extracellular] + pmet_LSTNM5hr [endoplasmic reticulum] → H2O [endoplasmic reticulum] + NADP+ [endoplasmic reticulum] + Losartan-M5 [endoplasmic reticulum]
   Genes: CYP2C9

288. LSTNM5itr (reversible) (LSTNM5itr_REV)
   Losartan-M5 [endoplasmic reticulum] → Losartan-M5 [cytosol]

289. efflux of Losartan-M5 into hepatic vein (LSTNM5tev)
   Losartan-M5 [cytosol] → Losartan-M5 [extracellular]

290. efflux of Losartan-M5 into hepatic vein (reversible) (LSTNM5tev_REV)
   Losartan-M5 [extracellular] → Losartan-M5 [cytosol]

291. LSTNM5itr
   Losartan-M5 [cytosol] → Losartan-M5 [endoplasmic reticulum]

292. oxidation of losartan to Losartan-M5 in hepatocytes (No2) (LSTNM5hrNo2)
   2.1786e-05 prot_P08684 [extracellular] + pmet_LSTNM5hr [endoplasmic reticulum] → H2O [endoplasmic reticulum] + NADP+ [endoplasmic reticulum] + Losartan-M5 [endoplasmic reticulum]
   Genes: CYP3A4

293. glucuronidation of losartan to losartan-M7/Losartan-N2-glucuronide in hepatocytes (arm) (arm_LSTNM7hr)
   UDP-glucuronate + Losartan → pmet_LSTNM7hr  (endoplasmic reticulum)
   Genes: UGT2B7 or UGT2B17 or UGT1A9 or UGT1A1 or ENSG00000242366 or UGT1A10 or UGT1A3 or UGT1A7 or UGT1A4

294. glucuronidation of losartan to losartan-M7/Losartan-N2-glucuronide in hepatocytes (No1) (LSTNM7hrNo1)
   1.9399e-07 prot_P16662 [extracellular] + pmet_LSTNM7hr [endoplasmic reticulum] → UDP [endoplasmic reticulum] + Losartan-N2-glucuronide / Losartan-M7 [endoplasmic reticulum]
   Genes: UGT2B7

295. LSTNM7itr
   Losartan-N2-glucuronide / Losartan-M7 [endoplasmic reticulum] → Losartan-N2-glucuronide / Losartan-M7 [cytosol]

296. LSTNM7itr (reversible) (LSTNM7itr_REV)
   Losartan-N2-glucuronide / Losartan-M7 [cytosol] → Losartan-N2-glucuronide / Losartan-M7 [endoplasmic reticulum]

297. glucuronidation of losartan to losartan-M7/Losartan-N2-glucuronide in hepatocytes (No2) (LSTNM7hrNo2)
   1.9399e-07 prot_O75795 [extracellular] + pmet_LSTNM7hr [endoplasmic reticulum] → UDP [endoplasmic reticulum] + Losartan-N2-glucuronide / Losartan-M7 [endoplasmic reticulum]
   Genes: UGT2B17

298. glucuronidation of losartan to losartan-M7/Losartan-N2-glucuronide in hepatocytes (No3) (LSTNM7hrNo3)
   1.9399e-07 prot_O60656 [extracellular] + pmet_LSTNM7hr [endoplasmic reticulum] → UDP [endoplasmic reticulum] + Losartan-N2-glucuronide / Losartan-M7 [endoplasmic reticulum]
   Genes: UGT1A9

299. glucuronidation of losartan to losartan-M7/Losartan-N2-glucuronide in hepatocytes (No4) (LSTNM7hrNo4)
   1.9399e-07 prot_P22309 [extracellular] + pmet_LSTNM7hr [endoplasmic reticulum] → UDP [endoplasmic reticulum] + Losartan-N2-glucuronide / Losartan-M7 [endoplasmic reticulum]
   Genes: UGT1A1

300. glucuronidation of losartan to losartan-M7/Losartan-N2-glucuronide in hepatocytes (No5) (LSTNM7hrNo5)
   1.9399e-07 prot_Q9HAW9 [extracellular] + pmet_LSTNM7hr [endoplasmic reticulum] → UDP [endoplasmic reticulum] + Losartan-N2-glucuronide / Losartan-M7 [endoplasmic reticulum]
   Genes: ENSG00000242366

301. glucuronidation of losartan to losartan-M7/Losartan-N2-glucuronide in hepatocytes (No6) (LSTNM7hrNo6)
   1.9399e-07 prot_Q9HAW8 [extracellular] + pmet_LSTNM7hr [endoplasmic reticulum] → UDP [endoplasmic reticulum] + Losartan-N2-glucuronide / Losartan-M7 [endoplasmic reticulum]
   Genes: UGT1A10

302. glucuronidation of losartan to losartan-M7/Losartan-N2-glucuronide in hepatocytes (No7) (LSTNM7hrNo7)
   1.9399e-07 prot_P35503 [extracellular] + pmet_LSTNM7hr [endoplasmic reticulum] → UDP [endoplasmic reticulum] + Losartan-N2-glucuronide / Losartan-M7 [endoplasmic reticulum]
   Genes: UGT1A3

303. glucuronidation of losartan to losartan-M7/Losartan-N2-glucuronide in hepatocytes (No8) (LSTNM7hrNo8)
   1.9399e-07 prot_Q9HAW7 [extracellular] + pmet_LSTNM7hr [endoplasmic reticulum] → UDP [endoplasmic reticulum] + Losartan-N2-glucuronide / Losartan-M7 [endoplasmic reticulum]
   Genes: UGT1A7

304. glucuronidation of losartan to losartan-M7/Losartan-N2-glucuronide in hepatocytes (No9) (LSTNM7hrNo9)
   1.9399e-07 prot_P22310 [extracellular] + pmet_LSTNM7hr [endoplasmic reticulum] → UDP [endoplasmic reticulum] + Losartan-N2-glucuronide / Losartan-M7 [endoplasmic reticulum]
   Genes: UGT1A4

305. uptake of simvastatin by enterocytes (SMVtv)
   simvastatin lactone form [extracellular] → simvastatin lactone form [cytosol]

306. SMVitr
   simvastatin lactone form [cytosol] → simvastatin lactone form [endoplasmic reticulum]

307. SMVitr (reversible) (SMVitr_REV)
   simvastatin lactone form [endoplasmic reticulum] → simvastatin lactone form [cytosol]

308. uptake of simvastatin by enterocytes (reversible) (SMVtv_REV)
   simvastatin lactone form [cytosol] → simvastatin lactone form [extracellular]

309. efflux of simvastatin by P-gp from the enterocytes into lumen (No1) (SMVtuNo1)
   ATP [cytosol] + H2O [cytosol] + simvastatin lactone form [cytosol] + 9.4162e-05 prot_P08183 [extracellular] → ADP [cytosol] + H+ [cytosol] + Pi [cytosol] + simvastatin lactone form [extracellular]
   Genes: ABCB1

310. conversion of simvastatin pro-drug to active form (No1) (SMVHYDROhepNo1)
   H2O [cytosol] + simvastatin lactone form [cytosol] + 2.2011e-08 prot_Q15166 [extracellular] → H+ [cytosol] + simvastatin dihydroxy acid form [cytosol]
   Genes: PON3

311. efflux of simvastatin dihydroxy acid form into hepatic vein (SMVACIDtev)
   simvastatin dihydroxy acid form [cytosol] → simvastatin dihydroxy acid form [extracellular]

312. efflux of simvastatin dihydroxy acid form into hepatic vein (reversible) (SMVACIDtev_REV)
   simvastatin dihydroxy acid form [extracellular] → simvastatin dihydroxy acid form [cytosol]

313. conversion of open acid form to lactone form of simvastatin (SMVLAChep)
   ATP + simvastatin dihydroxy acid form → AMP + PPi + simvastatin lactone form  (cytosol)

314. SMVACIDitr
   simvastatin dihydroxy acid form [cytosol] → simvastatin dihydroxy acid form [endoplasmic reticulum]

315. SMVACIDitr (reversible) (SMVACIDitr_REV)
   simvastatin dihydroxy acid form [endoplasmic reticulum] → simvastatin dihydroxy acid form [cytosol]

316. efflux of simvastatin dihydroxy acid form into bile (No1) (SMVACIDATPtebNo1)
   ATP [cytosol] + H2O [cytosol] + simvastatin dihydroxy acid form [cytosol] + 9.4162e-05 prot_P08183 [extracellular] → ADP [cytosol] + H+ [cytosol] + Pi [cytosol] + simvastatin dihydroxy acid form [extracellular]
   Genes: ABCB1

317. glucuronidation of the open acid form of simvastatin (arm) (arm_SMVGLUChep)
   UDP-glucuronate + simvastatin dihydroxy acid form → pmet_SMVGLUChep  (endoplasmic reticulum)
   Genes: UGT1A1 or UGT1A3

318. glucuronidation of the open acid form of simvastatin (No1) (SMVGLUChepNo1)
   1.9399e-07 prot_P22309 [extracellular] + pmet_SMVGLUChep [endoplasmic reticulum] → UDP [endoplasmic reticulum] + simvastatin-acyl-glucuronide [endoplasmic reticulum]
   Genes: UGT1A1

319. spontaneous conversion of glucuronide to lactone form of simvastatin (SMVGLUCLAChep)
   simvastatin-acyl-glucuronide → glucuronate + simvastatin lactone form  (endoplasmic reticulum)

320. formation of 3,5-dihydrodoil simvastatin (arm) (arm_35DSMVhep)
   H+ + NADPH + O2 + simvastatin lactone form → pmet_35DSMVhep  (endoplasmic reticulum)
   Genes: CYP2D6 or CYP3A5 or CYP2C8 or CYP3A4

321. formation of 3,5-dihydrodoil simvastatin (No1) (35DSMVhepNo1)
   2.1786e-05 prot_P10635 [extracellular] + pmet_35DSMVhep [endoplasmic reticulum] → NADP+ [endoplasmic reticulum] + 3',5'-dihydrodiol-simvastatin-lactone form [endoplasmic reticulum]
   Genes: CYP2D6

322. 35DSMVitr
   3',5'-dihydrodiol-simvastatin-lactone form [endoplasmic reticulum] → 3',5'-dihydrodiol-simvastatin-lactone form [cytosol]

323. efflux of 3,5-dihydrodiol-simvastatin-lactone form into bile (35DSMVteb)
   ATP [cytosol] + H2O [cytosol] + 3',5'-dihydrodiol-simvastatin-lactone form [cytosol] → ADP [cytosol] + H+ [cytosol] + Pi [cytosol] + 3',5'-dihydrodiol-simvastatin-lactone form [extracellular]

324. 35DSMVitr (reversible) (35DSMVitr_REV)
   3',5'-dihydrodiol-simvastatin-lactone form [cytosol] → 3',5'-dihydrodiol-simvastatin-lactone form [endoplasmic reticulum]

325. formation of 3,5-dihydrodoil simvastatin (No2) (35DSMVhepNo2)
   2.1786e-05 prot_P20815 [extracellular] + pmet_35DSMVhep [endoplasmic reticulum] → NADP+ [endoplasmic reticulum] + 3',5'-dihydrodiol-simvastatin-lactone form [endoplasmic reticulum]
   Genes: CYP3A5

326. formation of 3,5-dihydrodoil simvastatin (No3) (35DSMVhepNo3)
   2.1786e-05 prot_P10632 [extracellular] + pmet_35DSMVhep [endoplasmic reticulum] → NADP+ [endoplasmic reticulum] + 3',5'-dihydrodiol-simvastatin-lactone form [endoplasmic reticulum]
   Genes: CYP2C8

327. formation of 3,5-dihydrodoil simvastatin (No4) (35DSMVhepNo4)
   2.1786e-05 prot_P08684 [extracellular] + pmet_35DSMVhep [endoplasmic reticulum] → NADP+ [endoplasmic reticulum] + 3',5'-dihydrodiol-simvastatin-lactone form [endoplasmic reticulum]
   Genes: CYP3A4

328. oxidation of simvastatin to 6-beta-hydroxy simvastatin (arm) (arm_6HSMVhep)
   H+ + NADPH + O2 + simvastatin lactone form → pmet_6HSMVhep  (endoplasmic reticulum)
   Genes: CYP2D6 or CYP3A5 or CYP2C8 or CYP3A4

329. oxidation of simvastatin to 6-beta-hydroxy simvastatin (No1) (6HSMVhepNo1)
   2.1786e-05 prot_P10635 [extracellular] + pmet_6HSMVhep [endoplasmic reticulum] → H2O [endoplasmic reticulum] + NADP+ [endoplasmic reticulum] + 6'-beta-hydroxy simvastatin lactone [endoplasmic reticulum]
   Genes: CYP2D6

330. 6HSMVitr
   6'-beta-hydroxy simvastatin lactone [endoplasmic reticulum] → 6'-beta-hydroxy simvastatin lactone [cytosol]

331. 6HSMVitr (reversible) (6HSMVitr_REV)
   6'-beta-hydroxy simvastatin lactone [cytosol] → 6'-beta-hydroxy simvastatin lactone [endoplasmic reticulum]

332. acid catalyzed rearrangement of 6-beta-hydroxy-simvastatin to 3-hydroxy simvastatin (arm) (arm_3HSMVhep)
   6'-beta-hydroxy simvastatin lactone → pmet_3HSMVhep  (endoplasmic reticulum)
   Genes: CYP2D6 or CYP3A5 or CYP2C8 or CYP3A4

333. acid catalyzed rearrangement of 6-beta-hydroxy-simvastatin to 3-hydroxy simvastatin (No1) (3HSMVhepNo1)
   2.2694e-06 prot_P10635 [extracellular] + pmet_3HSMVhep [endoplasmic reticulum] → 3'-hydroxy-simvastatin-lactone form [endoplasmic reticulum]
   Genes: CYP2D6

334. 3HSMVitr
   3'-hydroxy-simvastatin-lactone form [endoplasmic reticulum] → 3'-hydroxy-simvastatin-lactone form [cytosol]

335. 3HSMVitr (reversible) (3HSMVitr_REV)
   3'-hydroxy-simvastatin-lactone form [cytosol] → 3'-hydroxy-simvastatin-lactone form [endoplasmic reticulum]

336. conversion of 3-hydroxy simvastatin lactone to acid form (No1) (3HSMVACIDhepNo1)
   H2O [cytosol] + 3'-hydroxy-simvastatin-lactone form [cytosol] + 2.2011e-08 prot_Q15166 [extracellular] → H+ [cytosol] + 3'-hydroxy-simvastatin-acid form [cytosol]
   Genes: PON3

337. efflux of 3-hydroxy-simvastatin-acid form into bile (3HSMVACIDteb)
   ATP [cytosol] + H2O [cytosol] + 3'-hydroxy-simvastatin-acid form [cytosol] → ADP [cytosol] + H+ [cytosol] + Pi [cytosol] + 3'-hydroxy-simvastatin-acid form [extracellular]

338. acid catalyzed rearrangement of 6-beta-hydroxy-simvastatin to 3-hydroxy simvastatin (No2) (3HSMVhepNo2)
   2.2694e-06 prot_P20815 [extracellular] + pmet_3HSMVhep [endoplasmic reticulum] → 3'-hydroxy-simvastatin-lactone form [endoplasmic reticulum]
   Genes: CYP3A5

339. acid catalyzed rearrangement of 6-beta-hydroxy-simvastatin to 3-hydroxy simvastatin (No3) (3HSMVhepNo3)
   2.2694e-06 prot_P10632 [extracellular] + pmet_3HSMVhep [endoplasmic reticulum] → 3'-hydroxy-simvastatin-lactone form [endoplasmic reticulum]
   Genes: CYP2C8

340. acid catalyzed rearrangement of 6-beta-hydroxy-simvastatin to 3-hydroxy simvastatin (No4) (3HSMVhepNo4)
   6.5669e-06 prot_P08684 [extracellular] + pmet_3HSMVhep [endoplasmic reticulum] → 3'-hydroxy-simvastatin-lactone form [endoplasmic reticulum]
   Genes: CYP3A4

341. conversion of 6-beta-hydroxy simvastatin lactone to acid form (No1) (6HSMVACIDhepNo1)
   H2O [cytosol] + 6'-beta-hydroxy simvastatin lactone [cytosol] + 2.2011e-08 prot_Q15166 [extracellular] → H+ [cytosol] + 6'-beta-hydroxy simvastatin acid [cytosol]
   Genes: PON3

342. efflux of 6-beta-hydroxy simvastatin acid into bile (6HSMVACIDteb)
   ATP [cytosol] + H2O [cytosol] + 6'-beta-hydroxy simvastatin acid [cytosol] → ADP [cytosol] + H+ [cytosol] + Pi [cytosol] + 6'-beta-hydroxy simvastatin acid [extracellular]

343. oxidation of simvastatin to 6-beta-hydroxy simvastatin (No2) (6HSMVhepNo2)
   2.1786e-05 prot_P20815 [extracellular] + pmet_6HSMVhep [endoplasmic reticulum] → H2O [endoplasmic reticulum] + NADP+ [endoplasmic reticulum] + 6'-beta-hydroxy simvastatin lactone [endoplasmic reticulum]
   Genes: CYP3A5

344. oxidation of simvastatin to 6-beta-hydroxy simvastatin (No3) (6HSMVhepNo3)
   2.1786e-05 prot_P10632 [extracellular] + pmet_6HSMVhep [endoplasmic reticulum] → H2O [endoplasmic reticulum] + NADP+ [endoplasmic reticulum] + 6'-beta-hydroxy simvastatin lactone [endoplasmic reticulum]
   Genes: CYP2C8

345. oxidation of simvastatin to 6-beta-hydroxy simvastatin (No4) (6HSMVhepNo4)
   2.1786e-05 prot_P08684 [extracellular] + pmet_6HSMVhep [endoplasmic reticulum] → H2O [endoplasmic reticulum] + NADP+ [endoplasmic reticulum] + 6'-beta-hydroxy simvastatin lactone [endoplasmic reticulum]
   Genes: CYP3A4

346. oxidation of simvastatin to 6-exomethylene lactone form (arm) (arm_6MSMVhep)
   H+ + NADPH + O2 + simvastatin lactone form → pmet_6MSMVhep  (endoplasmic reticulum)
   Genes: CYP2D6 or CYP3A5 or CYP2C8 or CYP3A4

347. oxidation of simvastatin to 6-exomethylene lactone form (No1) (6MSMVhepNo1)
   2.1786e-05 prot_P10635 [extracellular] + pmet_6MSMVhep [endoplasmic reticulum] → 2 H2O [endoplasmic reticulum] + NADP+ [endoplasmic reticulum] + 6'-exomethylene-simvastatin-lactone form [endoplasmic reticulum]
   Genes: CYP2D6

348. oxidation of 6-exomethylene simvastatin to 6-beta-hydroxy carboxy simvastatin lactone form (arm) (arm_6CSMVhep)
   NADPH + 2 O2 + 6'-exomethylene-simvastatin-lactone form → pmet_6CSMVhep  (endoplasmic reticulum)
   Genes: CYP2D6 or CYP3A5 or CYP2C8 or CYP3A4

349. oxidation of 6-exomethylene simvastatin to 6-beta-hydroxy carboxy simvastatin lactone form (No1) (6CSMVhepNo1)
   2.1786e-05 prot_P10635 [extracellular] + pmet_6CSMVhep [endoplasmic reticulum] → H2O2 [endoplasmic reticulum] + NADP+ [endoplasmic reticulum] + 6'-beta-carboxy-simvastatin-lactone form [endoplasmic reticulum]
   Genes: CYP2D6

350. 6CSMVitr (reversible) (6CSMVitr_REV)
   6'-beta-carboxy-simvastatin-lactone form [endoplasmic reticulum] → 6'-beta-carboxy-simvastatin-lactone form [cytosol]

351. 6CSMVitr
   6'-beta-carboxy-simvastatin-lactone form [cytosol] → 6'-beta-carboxy-simvastatin-lactone form [endoplasmic reticulum]

352. conversion of 6-beta-carboxy simvastatin lactone to acid form (No1) (6CSMVACIDhepNo1)
   H2O [cytosol] + 6'-beta-carboxy-simvastatin-lactone form [cytosol] + 2.2011e-08 prot_Q15166 [extracellular] → H+ [cytosol] + 6'-beta-carboxy-simvastatin-acid form [cytosol]
   Genes: PON3

353. efflux of 6-beta-carboxy-simvastatin-acid form into bile (6CSMVACIDteb)
   ATP [cytosol] + H2O [cytosol] + 6'-beta-carboxy-simvastatin-acid form [cytosol] → ADP [cytosol] + H+ [cytosol] + Pi [cytosol] + 6'-beta-carboxy-simvastatin-acid form [extracellular]

354. oxidation of 6-exomethylene simvastatin to 6-beta-hydroxy carboxy simvastatin lactone form (No2) (6CSMVhepNo2)
   2.1786e-05 prot_P20815 [extracellular] + pmet_6CSMVhep [endoplasmic reticulum] → H2O2 [endoplasmic reticulum] + NADP+ [endoplasmic reticulum] + 6'-beta-carboxy-simvastatin-lactone form [endoplasmic reticulum]
   Genes: CYP3A5

355. oxidation of 6-exomethylene simvastatin to 6-beta-hydroxy carboxy simvastatin lactone form (No3) (6CSMVhepNo3)
   2.1786e-05 prot_P10632 [extracellular] + pmet_6CSMVhep [endoplasmic reticulum] → H2O2 [endoplasmic reticulum] + NADP+ [endoplasmic reticulum] + 6'-beta-carboxy-simvastatin-lactone form [endoplasmic reticulum]
   Genes: CYP2C8

356. oxidation of 6-exomethylene simvastatin to 6-beta-hydroxy carboxy simvastatin lactone form (No4) (6CSMVhepNo4)
   2.1786e-05 prot_P08684 [extracellular] + pmet_6CSMVhep [endoplasmic reticulum] → H2O2 [endoplasmic reticulum] + NADP+ [endoplasmic reticulum] + 6'-beta-carboxy-simvastatin-lactone form [endoplasmic reticulum]
   Genes: CYP3A4

357. oxidation of 6-exomethylene simvastatin to 6-beta-hydroxy methyl simvastatin (arm) (arm_6HMSMVhep)
   H+ + H2O + NADPH + O2 + 6'-exomethylene-simvastatin-lactone form → pmet_6HMSMVhep  (endoplasmic reticulum)
   Genes: CYP2D6 or CYP3A5 or CYP2C8 or CYP3A4

358. oxidation of 6-exomethylene simvastatin to 6-beta-hydroxy methyl simvastatin (No1) (6HMSMVhepNo1)
   2.1786e-05 prot_P10635 [extracellular] + pmet_6HMSMVhep [endoplasmic reticulum] → H2O2 [endoplasmic reticulum] + NADP+ [endoplasmic reticulum] + 6'-beta-hydroxy-methyl-simvastatin-lactone form [endoplasmic reticulum]
   Genes: CYP2D6

359. 6HMSMVitr (reversible) (6HMSMVitr_REV)
   6'-beta-hydroxy-methyl-simvastatin-lactone form [endoplasmic reticulum] → 6'-beta-hydroxy-methyl-simvastatin-lactone form [cytosol]